Streptomycin biosynthesis - Gordonia sp. X0973
KEGG pathway goo00521
Organism: Gordonia sp. X0973 (Prokaryotes > Bacteria > Actinomycetota > Gordonia)
Projected from a reference pathway through KEGG orthologs, so not all of it need apply to this organism.
Only part of this genome's gene assignments is listed here.
Class: Metabolism > Biosynthesis of other secondary metabolites

## dTDP-L-Rha biosynthesis, Glc-1P => dTDP-L-Rha (module M00793, complete in this genome)
1) D-Glucose 1-phosphate => dTDP-glucose. dTTP + D-Glucose 1-phosphate <=> Diphosphate + dTDP-glucose (R02328, EC 2.7.7.24). Catalysed by glucose-1-phosphate thymidylyltransferase: rfbA (HUN08_01905).
2) dTDP-glucose => dTDP-4-oxo-6-deoxy-D-glucose. dTDP-glucose <=> dTDP-4-oxo-6-deoxy-D-glucose + H2O (R06513, EC 4.2.1.46). Catalysed by dTDP-glucose 4,6-dehydratase: rfbB (HUN08_01900).
3) dTDP-4-oxo-6-deoxy-D-glucose => dTDP-4-dehydro-beta-L-rhamnose. Reaction R06514.
4) dTDP-4-dehydro-beta-L-rhamnose => dTDP-L-rhamnose. dTDP-L-rhamnose + NADP+ <=> dTDP-4-dehydro-beta-L-rhamnose + NADPH + H+ (R02777, EC 1.1.1.133). Catalysed by dTDP-4-dehydrorhamnose reductase: rfbD (HUN08_06035).

## Modules complete in this genome
* dTDP-L-Rha biosynthesis, Glc-1P => dTDP-L-Rha (M00793)
